Ubiquionine Biosynthesis in an organism or community that the file does not name
Subsystem of iMR539_curated (GabYvonDurocher/etcGEMs), a genome-scale metabolic model of an organism or community that the file does not name. It holds 3 reactions and 2 genes.

1. chorismate pyruvate-lyase (4-hydroxybenzoate-forming), EC 4.1.3.40
   Chorismate → Pyruvate + 4-Hydroxybenzoate  (cytosol)
   Genes: MMP0543

2. ATP:riboflavin 5'-phosphotransferase, EC 2.7.1.26
   Riboflavin + ATP → ADP + FMN  (cytosol)

3. rxn03397[c0], EC 2.1.1.-
   S-Adenosyl-L-methionine + 2-Octaprenyl-6-methoxy-1,4-benzoquinone → H+ + S-Adenosyl-homocysteine + 2-Octaprenyl-3-methyl-6-methoxy-1,4-benzoquinone  (cytosol)
   Genes: MMP0497

Genes: MMP0543, MMP0497